Reactions with no subsystem in Escherichia coli (genome 562.46742) (part 2 of 4)
Subsystem of BiGGr 562_46742, a genome-scale metabolic model of Escherichia coli (genome 562.46742). It holds 578 reactions and 253 genes.

144. Acyl-phosphate:glycerol-3-phosphate acyltransferase (C18:0)
   sn-glycerol 3-phosphate(2-) + Octadecanoyl-phosphate (n-C18:0) -> 1-stearoyl-sn-glycero-3-phosphate(2-) + hydron + hydrogenphosphate  (cytosol)
   Genes: JKJIHJFK_00755

145. Enoyl-[acyl-carrier-protein] reductase (NADPH) (n-C18:0)
   hydron + NADPH(4-) + Trans-octadec-2-enoyl-[acyl-carrier protein] -> NADP(3-) + Octadecanoyl-ACP (n-C18:0ACP)  (cytosol)
   Genes: JKJIHJFK_02852

146. 3-oxoacyl-[acyl-carrier-protein] reductase (n-C16:0)
   3-Oxohexadecanoyl-[acyl-carrier protein] + hydron + NADPH(4-) <-> R-3-hydroxypalmitoyl-[acyl-carrier protein] + NADP(3-)  (cytosol)
   Genes: JKJIHJFK_03231

147. 3-hydroxyacyl-[acyl-carrier-protein] dehydratase (n-C16:0)
   R-3-hydroxypalmitoyl-[acyl-carrier protein] -> water + Trans-Hexadec-2-enoyl-[acyl-carrier protein]  (cytosol)
   Genes: JKJIHJFK_03716 or JKJIHJFK_04582

148. Enoyl-[acyl-carrier-protein] reductase (NADPH) (n-C16:0)
   hydron + NADPH(4-) + Trans-Hexadec-2-enoyl-[acyl-carrier protein] -> NADP(3-) + Palmitoyl-ACP (n-C16:0ACP)  (cytosol)
   Genes: JKJIHJFK_02852

149. 3-oxoacyl-[acyl-carrier-protein] synthase (n-C18:0)
   hydron + Malonyl-[acyl-carrier protein] + Palmitoyl-ACP (n-C16:0ACP) -> 3-Oxooctadecanoyl-[acyl-carrier protein] + Acyl carrier protein + carbon dioxide  (cytosol)
   Genes: JKJIHJFK_03229 or JKJIHJFK_01504

150. 3-oxoacyl-[acyl-carrier-protein] reductase (n-C18:0)
   3-Oxooctadecanoyl-[acyl-carrier protein] + hydron + NADPH(4-) <-> (R)-3-Hydroxyoctadecanoyl-[acyl-carrier protein] + NADP(3-)  (cytosol)
   Genes: JKJIHJFK_03231

151. 3-hydroxyacyl-[acyl-carrier-protein] dehydratase (n-C18:0)
   (R)-3-Hydroxyoctadecanoyl-[acyl-carrier protein] -> water + Trans-octadec-2-enoyl-[acyl-carrier protein]  (cytosol)
   Genes: JKJIHJFK_03716 or JKJIHJFK_04582

152. Biomass reaction
   0.000223 (6R)-10-formyltetrahydrofolate(2-) [cytosol] + 2.6e-05 di-mu-sulfido-diiron(2+) [cytosol] + 0.000223 3-(all-trans-octaprenyl)benzene-1,2-diol [cytosol] + 0.00026 tetra-mu3-sulfido-tetrairon(2+) [cytosol] + 0.513689 L-alanine [cytosol] + 0.000223 (S)-S-adenosyl-L-methionine [cytosol] + 0.295792 L-argininium(1+) [cytosol] + 0.241055 L-asparagine [cytosol] + 0.241055 L-aspartate(1-) [cytosol] + 75.5522 ATP(4-) [cytosol] + 2e-06 biotinate [cytosol] + 0.005205 calcium(2+) [cytosol] + 0.005205 chloride [cytosol] + 0.000576 coenzyme A(4-) [cytosol] + 2.5e-05 cobalt(2+) [cytosol] + 0.133508 CTP(4-) [cytosol] + 0.000709 copper(2+) [cytosol] + 0.09158 L-cysteine zwitterion [cytosol] + 0.026166 dATP(4-) [cytosol] + 0.027017 dCTP(4-) [cytosol] + 0.027017 dGTP(4-) [cytosol] + 0.026166 dTTP(4-) [cytosol] + 0.000223 Flavin adenine dinucleotide oxidized [cytosol] + 0.006715 iron(2+) [cytosol] + 0.007808 iron(3+) [cytosol] + 0.26316 L-glutamine [cytosol] + 0.26316 L-glutamate(1-) [cytosol] + 0.612638 glycine [cytosol] + 0.215096 GTP(4-) [cytosol] + 70.0288 water [cytosol] + 0.094738 L-histidine zwitterion [cytosol] + 0.290529 L-isoleucine zwitterion [cytosol] + 0.195193 potassium(1+) [cytosol] + 0.019456 (KDO)2-lipid IVA(6-) [extracellular space] + 0.450531 L-leucine zwitterion [cytosol] + 0.343161 L-lysinium(1+) [cytosol] + 0.153686 L-methionine [cytosol] + 0.008675 magnesium(2+) [cytosol] + 0.000223 (6R)-5,10-methylenetetrahydrofolate(2-) [cytosol] + 0.000691 manganese(2+) [cytosol] + 7e-06 molybdate [cytosol] + 0.013894 Two disacharide linked murein units, pentapeptide crosslinked tetrapeptide (A2pm->D-ala) (middle of chain) [periplasm] + 0.001831 NAD(1-) [cytosol] + 0.000447 NADP(3-) [cytosol] + 0.013013 ammonium [cytosol] + 0.000323 nickel(2+) [cytosol] + 0.063814 1,2-dihexadecanoyl-sn-glycero-3-phosphoethanolamine zwitterion [periplasm] + 0.075214 Phosphatidylethanolamine (dihexadec-9enoyl, n-C16:1) [periplasm] + 0.185265 L-phenylalanine zwitterion [cytosol] + 0.000223 ferroheme b(2-) [cytosol] + 0.221055 L-proline [cytosol] + 0.000223 pyridoxal 5'-phosphate(2-) [cytosol] + 0.000223 riboflavin [cytosol] + 0.215792 L-serine [cytosol] + 0.000223 siroheme(8-) [cytosol] + 0.004338 sulfate [cytosol] + 9.8e-05 succinyl-CoA(5-) [cytosol] + 0.000223 (6S)-5,6,7,8-tetrahydrofolate(2-) [cytosol] + 0.000223 thiamine(1+) diphosphate(3-) [cytosol] + 0.253687 L-threonine zwitterion [cytosol] + 0.056843 L-tryptophan zwitterion [cytosol] + 0.137896 L-tyrosine [cytosol] + 5.5e-05 ditrans,polycis-undecaprenyl diphosphate(3-) [cytosol] + 0.144104 UTP(4-) [cytosol] + 0.423162 L-valine zwitterion [cytosol] + 0.000341 zinc(2+) [cytosol] -> 75.3772 ADP(3-) [cytosol] + 75.3772 hydron [cytosol] + 75.3732 hydrogenphosphate [cytosol] + 0.773903 diphosphate(3-) [cytosol]

153. Phosphatidylserine decarboxylase (n-C16:0)
   hydron + Phosphatidylserine (dihexadecanoyl, n-C16:0) -> carbon dioxide + 1,2-dihexadecanoyl-sn-glycero-3-phosphoethanolamine zwitterion  (cytosol)
   Genes: JKJIHJFK_04982

154. Phosphatidylserine decarboxylase (n-C16:1)
   hydron + Phosphatidylserine (dihexadec-9-enoyl, n-C16:1) -> carbon dioxide + Phosphatidylethanolamine (dihexadec-9enoyl, n-C16:1)  (cytosol)
   Genes: JKJIHJFK_04982

155. Cyclopropane fatty acid synthase (Phosphatidylethanolamine, n-C16:0)
   2 (S)-S-adenosyl-L-methionine + Phosphatidylethanolamine (dihexadec-9enoyl, n-C16:1) -> 2 S-adenosyl-L-homocysteine zwitterion + Cyclopropane phosphatidylethanolamine (dihexadec-9,10-cyclo-anoyl, n-C16:0 cyclo) + 2 hydron  (cytosol)
   Genes: JKJIHJFK_02338

156. S-adenosyl-L-methionine:adenine in DNA N6-methyltransferase
   Ecoli_panGEMs__C00821 + (S)-S-adenosyl-L-methionine <-> Ecoli_panGEMs__C03391 + S-adenosyl-L-homocysteine zwitterion  (cytosol)
   Genes: JKJIHJFK_04815

157. Phosphatidylserine decarboxylase (n-C18:0)
   hydron + Phosphatidylserine (dioctadecanoyl, n-C18:0) -> carbon dioxide + 1,2-distearoylphosphatidylethanolamine zwitterion  (cytosol)
   Genes: JKJIHJFK_04982

158. FAD reductase
   Flavin adenine dinucleotide oxidized + hydron + NADPH(4-) -> FADH2(2-) + NADP(3-)  (cytosol)
   Genes: JKJIHJFK_01070 and JKJIHJFK_01071

159. Fe-enterobactin reduction (Fe(III)-unloading)
   FADH2(2-) + 2 Fe-enterobactin -> 2 enterobactin + Flavin adenine dinucleotide oxidized + 2 iron(2+) + 2 hydron  (cytosol)

160. SUF [2Fe-2S] Synthesis
   ATP(4-) + FADH2(2-) + 2 iron(2+) + water + SufBCD scaffold complex + 2 SufSE with bound sulfur -> ADP(3-) + Flavin adenine dinucleotide oxidized + 7 hydron + hydrogenphosphate + SufBCD with bound [2Fe-2S] cluster + 2 SufSE sulfur acceptor complex  (cytosol)
   Genes: JKJIHJFK_02319 and JKJIHJFK_02316 and JKJIHJFK_02318 and JKJIHJFK_02317 and JKJIHJFK_02320

161. SUF [2Fe-2S] Transfer
   4 hydron + SufBCD with bound [2Fe-2S] cluster -> di-mu-sulfido-diiron(2+) + SufBCD scaffold complex  (cytosol)
   Genes: JKJIHJFK_02317 and JKJIHJFK_02318 and JKJIHJFK_02315 and JKJIHJFK_02316

162. Biotin synthase
   di-mu-sulfido-diiron(2+) + (S)-S-adenosyl-L-methionine + (4R,5S)-dethiobiotin(1-) -> [2Fe-1S] desulfurated iron-sulfur cluster + biotinate + 5'-deoxyadenosine + hydron + L-methionine  (cytosol)
   Genes: JKJIHJFK_03904

163. SUF [2Fe-2S] regeneration
   [2Fe-1S] desulfurated iron-sulfur cluster + ATP(4-) + water + SufBCD scaffold complex + SufSE with bound sulfur -> ADP(3-) + 5 hydron + hydrogenphosphate + SufBCD with bound [2Fe-2S] cluster + SufSE sulfur acceptor complex  (cytosol)
   Genes: JKJIHJFK_02319 and JKJIHJFK_02320 and JKJIHJFK_02317 and JKJIHJFK_02318 and JKJIHJFK_02316

164. SUF [2Fe-2S] Synthesis II
   ATP(4-) + FADH2(2-) + 2 iron(2+) + water + SufBCD with bound [2Fe-2S] cluster + 2 SufSE with bound sulfur -> ADP(3-) + Flavin adenine dinucleotide oxidized + 7 hydron + hydrogenphosphate + SufBCD with two bound [2Fe-2S] clusters + 2 SufSE sulfur acceptor complex  (cytosol)
   Genes: JKJIHJFK_02319 and JKJIHJFK_02316 and JKJIHJFK_02318 and JKJIHJFK_02317 and JKJIHJFK_02320

165. SUF [4Fe-4S] Reduction
   FADH2(2-) + 2 hydron + SufBCD with two bound [2Fe-2S] clusters -> Flavin adenine dinucleotide oxidized + SufBCD with bound [4Fe-4S] cluster  (cytosol)
   Genes: JKJIHJFK_02317 and JKJIHJFK_02318 and JKJIHJFK_02316

166. SUF [4Fe-4S] Transfer
   4 hydron + SufBCD with bound [4Fe-4S] cluster -> tetra-mu3-sulfido-tetrairon(2+) + SufBCD scaffold complex  (cytosol)
   Genes: JKJIHJFK_02317 and JKJIHJFK_02318 and JKJIHJFK_02315 and JKJIHJFK_02316

167. Lipoate synthase
   tetra-mu3-sulfido-tetrairon(2+) + 2 (S)-S-adenosyl-L-methionine + hydron + NAD(1-) + Octanoate (protein bound) -> di-mu-sulfido-diiron(2+) + 2 5'-deoxyadenosine + 2 iron(2+) + Lipoate (protein bound) + 2 L-methionine + NADH(2-)  (cytosol)
   Genes: JKJIHJFK_04099

168. ISC [2Fe-2S] Synthesis
   FADH2(2-) + 2 iron(2+) + 2 IscS with bound sulfur + IscU scaffold protein -> Flavin adenine dinucleotide oxidized + 6 hydron + 2 IscS sulfur acceptor protein + IscU with bound [2Fe-2S] cluster  (cytosol)
   Genes: JKJIHJFK_01304 and JKJIHJFK_01305

169. ISC Cysteine desulfuration
   L-cysteine zwitterion + IscS sulfur acceptor protein -> L-alanine + IscS with bound sulfur  (cytosol)
   Genes: JKJIHJFK_01304

170. MoaD sulfuration (nadh, assumed)
   IscS with bound sulfur + MoaD Protein with bound AMP + NADH(2-) -> adenosine 5'-monophosphate(2-) + IscS sulfur acceptor protein + MoaD Protein with thiocarboxylate + NAD(1-)  (cytosol)
   Genes: JKJIHJFK_03895 and JKJIHJFK_01304

171. Molybdopterin synthase
   Cyclic pyranopterin monophosphate + copper(2+) + 2 MoaD Protein with thiocarboxylate -> 5 hydron + 2 MoaD Protein with carboxylate + Molybdopterin  (cytosol)
   Genes: JKJIHJFK_03894 and JKJIHJFK_03895

172. Molybdopterin synthase sulfurylase
   ATP(4-) + hydron + MoaD Protein with carboxylate -> MoaD Protein with bound AMP + diphosphate(3-)  (cytosol)
   Genes: JKJIHJFK_03852

173. Molybdopterin adenylyltransferase
   ATP(4-) + hydron + Molybdopterin -> Adenylated molybdopterin + diphosphate(3-)  (cytosol)
   Genes: JKJIHJFK_04751

174. Bis-molybdenum cofactor synthase
   Molybdenum cofactor + Adenylated molybdopterin -> adenosine 5'-monophosphate(2-) + Bis-molybdenum cofactor + copper(2+)  (cytosol)
   Genes: JKJIHJFK_03851

175. Bis-molybdopterin guanine dinucleotide synthase (single GDP)
   Bis-molybdenum cofactor + GTP(4-) + hydron -> Bis-molybdopterin mono-guanine dinucleotide + diphosphate(3-)  (cytosol)
   Genes: JKJIHJFK_05312 or (JKJIHJFK_05312 and JKJIHJFK_05313)

176. Bis-molybdopterin guanine dinucleotide synthase
   Bis-molybdopterin mono-guanine dinucleotide + GTP(4-) + hydron -> Bis-molybdopterin guanine dinucleotide + diphosphate(3-)  (cytosol)
   Genes: (JKJIHJFK_05312 and JKJIHJFK_05313) or JKJIHJFK_05312

177. Tungsten bispterin cofactor synthase
   Adenylated molybdopterin + Tungsten binding cofactor -> adenosine 5'-monophosphate(2-) + Tungsten bispterin cofactor + copper(2+)  (cytosol)
   Genes: JKJIHJFK_03851

178. Tungsten bispterin guanine dinucleotide synthase (single GDP)
   Tungsten bispterin cofactor + GTP(4-) + hydron -> Tungsten bispterin cofactor mono-guanine dinucleotide + diphosphate(3-)  (cytosol)
   Genes: (JKJIHJFK_05312 and JKJIHJFK_05313) or JKJIHJFK_05312

179. Tungsten bispterin guanine dinucleotide synthase
   Tungsten bispterin cofactor mono-guanine dinucleotide + GTP(4-) + hydron -> Tungsten bispterin cofactor guanine dinucleotide + diphosphate(3-)  (cytosol)
   Genes: (JKJIHJFK_05312 and JKJIHJFK_05313) or JKJIHJFK_05312

180. Tungsten pterin cofactor synthase
   2 hydron + Adenylated molybdopterin + tungstate -> adenosine 5'-monophosphate(2-) + copper(2+) + water + Tungsten binding cofactor  (cytosol)
   Genes: JKJIHJFK_03851

181. Molybdenum cofactor synthase
   2 hydron + molybdate + Adenylated molybdopterin -> adenosine 5'-monophosphate(2-) + copper(2+) + water + Molybdenum cofactor  (cytosol)
   Genes: JKJIHJFK_03851

182. Molybdopterin guanine dinucleotide synthase
   GTP(4-) + hydron + Molybdenum cofactor -> Molybdopterin guanine dinucleotide + diphosphate(3-)  (cytosol)
   Genes: (JKJIHJFK_05312 and JKJIHJFK_05313) or JKJIHJFK_05312

183. Molybdopterin cytidine dinucleotide synthase
   CTP(4-) + hydron + Molybdenum cofactor -> Molybdopterin cytosine dinucleotide + diphosphate(3-)  (cytosol)
   Genes: JKJIHJFK_00933

184. Enoyl-[acyl-carrier-protein] reductase (NADH) (n-C14:0)
   hydron + NADH(2-) + Trans-Tetradec-2-enoyl-[acyl-carrier protein] -> Myristoyl-ACP (n-C14:0ACP) + NAD(1-)  (cytosol)
   Genes: JKJIHJFK_02852

185. Endotoxin Synthesis (myristoyl transferase)
   KDO(2)-lipid IV(A) with palmitoleoyl + Myristoyl-ACP (n-C14:0ACP) -> Acyl carrier protein + Cold adapted KDO(2)-lipid (A)  (cytosol)
   Genes: JKJIHJFK_02138

186. Glycerol-3-phosphate acyltransferase (C14:0)
   sn-glycerol 3-phosphate(2-) + Myristoyl-ACP (n-C14:0ACP) -> 1-tetradecanoyl-sn-glycerol 3-phosphate + Acyl carrier protein  (cytosol)
   Genes: JKJIHJFK_03230 and JKJIHJFK_05105

187. 1-tetradecanoyl-sn-glycerol 3-phosphate O-acyltransferase (n-C14:0)
   1-tetradecanoyl-sn-glycerol 3-phosphate + Myristoyl-ACP (n-C14:0ACP) -> Acyl carrier protein + 1,2-dimyrsitoylphosphatidate(2-)  (cytosol)
   Genes: JKJIHJFK_00793

188. 3-oxoacyl-[acyl-carrier-protein] synthase (n-C16:0)
   hydron + Malonyl-[acyl-carrier protein] + Myristoyl-ACP (n-C14:0ACP) -> 3-Oxohexadecanoyl-[acyl-carrier protein] + Acyl carrier protein + carbon dioxide  (cytosol)
   Genes: JKJIHJFK_01504 or JKJIHJFK_03229

189. Fatty-acyl-ACP hydrolase
   water + Myristoyl-ACP (n-C14:0ACP) -> Acyl carrier protein + hydron + tetradecanoate  (cytosol)
   Genes: JKJIHJFK_04312

190. Enoyl-[acyl-carrier-protein] reductase (NADPH) (n-C16:1)
   hydron + NADPH(4-) + Trans-3-cis-9-palmitoleoyl-[acyl-carrier protein] -> Cis-hexadec-9-enoyl-[acyl-carrier protein] (n-C16:1) + NADP(3-)  (cytosol)
   Genes: JKJIHJFK_02852

191. Glycerol-3-phosphate acyltransferase (C16:1)
   sn-glycerol 3-phosphate(2-) + Cis-hexadec-9-enoyl-[acyl-carrier protein] (n-C16:1) -> 1-hexadec-9-enoyl-sn-glycerol 3-phosphate + Acyl carrier protein  (cytosol)
   Genes: JKJIHJFK_03230 and JKJIHJFK_05105

192. 1-hexadec-7-enoyl-sn-glycerol 3-phosphate O-acyltransferase (n-C16:1)
   1-hexadec-9-enoyl-sn-glycerol 3-phosphate + Cis-hexadec-9-enoyl-[acyl-carrier protein] (n-C16:1) -> Acyl carrier protein + 1,2-dihexadec-9-enoyl-sn-glycerol 3-phosphate  (cytosol)
   Genes: JKJIHJFK_00793

193. Fatty-acyl-ACP hydrolase
   water + Cis-hexadec-9-enoyl-[acyl-carrier protein] (n-C16:1) -> Acyl carrier protein + hydron + palmitoleate  (cytosol)
   Genes: JKJIHJFK_04312

194. 3-oxoacyl-[acyl-carrier-protein] synthase (n-C14:0)
   Dodecanoyl-ACP (n-C12:0ACP) + hydron + Malonyl-[acyl-carrier protein] -> 3-Oxotetradecanoyl-[acyl-carrier protein] + Acyl carrier protein + carbon dioxide  (cytosol)
   Genes: JKJIHJFK_01504 or JKJIHJFK_03229

195. Enoyl-[acyl-carrier-protein] reductase (NADPH) (n-C10:0)
   hydron + NADPH(4-) + Trans-Dec-2-enoyl-[acyl-carrier protein] -> Decanoyl-ACP (n-C10:0ACP) + NADP(3-)  (cytosol)
   Genes: JKJIHJFK_02852

196. Fatty-acyl-ACP hydrolase
   Decanoyl-ACP (n-C10:0ACP) + water -> Acyl carrier protein + decanoate + hydron  (cytosol)
   Genes: JKJIHJFK_04312

197. Enoyl-[acyl-carrier-protein] reductase (NADH) (n-C12:1)
   hydron + NADH(2-) + Trans-3-cis-5-dodecenoyl-[acyl-carrier protein] -> Cis-dodec-5-enoyl-[acyl-carrier protein] (n-C12:1) + NAD(1-)  (cytosol)
   Genes: JKJIHJFK_02852

198. Sirohydrochlorin dehydrogenase (NAD)
   precorrin-2(7-) + NAD(1-) -> hydron + NADH(2-) + Sirohydrochlorin  (cytosol)
   Genes: JKJIHJFK_00464

199. Phosphatidylserine decarboxylase (n-C14:1)
   hydron + Phosphatidylserine (ditetradec-7-enoyl, n-C14:1) -> carbon dioxide + Phosphatidylethanolamine (ditetradec-7-enoyl, n-C14:1)  (cytosol)
   Genes: JKJIHJFK_04982

200. Enoyl-[acyl-carrier-protein] reductase (NADH) (n-C10:0)
   hydron + NADH(2-) + Trans-Dec-2-enoyl-[acyl-carrier protein] -> Decanoyl-ACP (n-C10:0ACP) + NAD(1-)  (cytosol)
   Genes: JKJIHJFK_02852

201. 4-amino-2-methyl-5-phosphomethylpyrimidine synthetase
   5-amino-1-(5-phospho-D-ribosyl)imidazole + water + NAD(1-) -> 4-amino-2-methyl-5-phosphonatooxymethylpyrimidine(2-) + 2 formate + 3 hydron + NADH(2-)  (cytosol)
   Genes: JKJIHJFK_05160

202. Enoyl-[acyl-carrier-protein] reductase (NADH) (n-C12:0)
   hydron + NADH(2-) + Trans-Dodec-2-enoyl-[acyl-carrier protein] -> Dodecanoyl-ACP (n-C12:0ACP) + NAD(1-)  (cytosol)
   Genes: JKJIHJFK_02852

203. Glycerol-3-phosphate acyltransferase (C12:0)
   Dodecanoyl-ACP (n-C12:0ACP) + sn-glycerol 3-phosphate(2-) -> 1-lauroyl-sn-glycerol 3-phosphate(2-) + Acyl carrier protein  (cytosol)
   Genes: JKJIHJFK_03230 and JKJIHJFK_05105

204. Fatty-acyl-ACP hydrolase
   Dodecanoyl-ACP (n-C12:0ACP) + water -> Acyl carrier protein + dodecanoate + hydron  (cytosol)
   Genes: JKJIHJFK_04312

205. 2-acyl-glycerophospho-ethanolamine acyltransferase (n-C12:0)
   2-Acyl-sn-glycero-3-phosphoethanolamine (n-C12:0) + ATP(4-) + dodecanoate -> adenosine 5'-monophosphate(2-) + Phosphatidylethanolamine (didodecanoyl, n-C12:0) + diphosphate(3-)  (cytosol)
   Genes: JKJIHJFK_00993

206. 2-acyl-glycerophospho-glycerol acyltransferase (n-C12:0)
   2-Acyl-sn-glycero-3-phosphoglycerol (n-C12:0) + ATP(4-) + dodecanoate -> adenosine 5'-monophosphate(2-) + Phosphatidylglycerol (didodecanoyl, n-C12:0) + diphosphate(3-)  (cytosol)
   Genes: JKJIHJFK_00993

207. Enoyl-[acyl-carrier-protein] reductase (NADH) (n-C16:0)
   hydron + NADH(2-) + Trans-Hexadec-2-enoyl-[acyl-carrier protein] -> NAD(1-) + Palmitoyl-ACP (n-C16:0ACP)  (cytosol)
   Genes: JKJIHJFK_02852

208. Fatty-acyl-ACP hydrolase
   water + Palmitoyl-ACP (n-C16:0ACP) -> Acyl carrier protein + hydron + hexadecanoate  (cytosol)
   Genes: JKJIHJFK_04312

209. Enoyl-[acyl-carrier-protein] reductase (NADPH) (n-C14:0)
   hydron + NADPH(4-) + Trans-Tetradec-2-enoyl-[acyl-carrier protein] -> Myristoyl-ACP (n-C14:0ACP) + NADP(3-)  (cytosol)
   Genes: JKJIHJFK_02852

210. Acyl-(acyl carrier protein):phosphate acyltransferase (C14:0)
   hydron + Myristoyl-ACP (n-C14:0ACP) + hydrogenphosphate -> Acyl carrier protein + Tetradecanoyl-phosphate (n-C14:0)  (cytosol)
   Genes: JKJIHJFK_03230 and JKJIHJFK_03234

211. Acyl-phosphate:glycerol-3-phosphate acyltransferase (C14:0)
   sn-glycerol 3-phosphate(2-) + Tetradecanoyl-phosphate (n-C14:0) -> 1-tetradecanoyl-sn-glycerol 3-phosphate + hydron + hydrogenphosphate  (cytosol)
   Genes: JKJIHJFK_00755

212. Phosphatidylserine decarboxylase (n-C12:0)
   hydron + Phosphatidylserine (didodecanoyl, n-C12:0) -> carbon dioxide + Phosphatidylethanolamine (didodecanoyl, n-C12:0)  (cytosol)
   Genes: JKJIHJFK_04982

213. Enoyl-[acyl-carrier-protein] reductase (NADH) (n-C4:0)
   But-2-enoyl-[acyl-carrier protein] + hydron + NADH(2-) -> Butyryl-ACP (n-C4:0ACP) + NAD(1-)  (cytosol)
   Genes: JKJIHJFK_02852

214. Gamma-hydroxybutyrate dehydrogenase (NADH)
   hydron + NADH(2-) + 4-oxobutanoate <-> Gamma-hydroxybutyrate + NAD(1-)  (cytosol)
   Genes: JKJIHJFK_05285

215. glyceraldehyde-3-phosphate dehydrogenase
   glyceraldehyde 3-phosphate(2-) + NAD(1-) + hydrogenphosphate <-> 3-phosphonato-D-glyceroyl phosphate(4-) + hydron + NADH(2-)  (cytosol)
   Genes: JKJIHJFK_02691

216. Phosphatidylserine decarboxylase (n-C18:1)
   hydron + Phosphatidylserine (dioctadec-11-enoyl, n-C18:1) -> carbon dioxide + Phosphatidylethanolamine (dioctadec-11-enoyl, n-C18:1)  (cytosol)
   Genes: JKJIHJFK_04982

217. Cyclopropane fatty acid synthase (Phosphatidylethanolamine, n-C18:0)
   2 (S)-S-adenosyl-L-methionine + Phosphatidylethanolamine (dioctadec-11-enoyl, n-C18:1) -> 2 S-adenosyl-L-homocysteine zwitterion + Cyclopropane phosphatidylethanolamine (dioctadec-11,12-cyclo-anoyl, n-C18:0 cyclo) + 2 hydron  (cytosol)
   Genes: JKJIHJFK_02338

218. Enoyl-[acyl-carrier-protein] reductase (NADH) (n-C6:0)
   hydron + NADH(2-) + Trans-Hex-2-enoyl-[acyl-carrier protein] -> Hexanoyl-ACP (n-C6:0ACP) + NAD(1-)  (cytosol)
   Genes: JKJIHJFK_02852

219. Enoyl-[acyl-carrier-protein] reductase (NADH) (n-C8:0)
   hydron + NADH(2-) + Trans-Oct-2-enoyl-[acyl-carrier protein] -> NAD(1-) + Octanoyl-ACP (n-C8:0ACP)  (cytosol)
   Genes: JKJIHJFK_02852

220. Lipoyl(octanoyl) transferase
   hydron + Octanoyl-ACP (n-C8:0ACP) -> Acyl carrier protein + Octanoate (protein bound)  (cytosol)
   Genes: JKJIHJFK_04097

221. NADH peroxidase, EC 1.11.1.1
   hydrogen peroxide + hydron + NADH(2-) -> 2 water + NAD(1-)  (cytosol)
   Genes: JKJIHJFK_04120 and JKJIHJFK_04121

222. Pyruvate synthase
   coenzyme A(4-) + 2 Flavodoxin semi oxidized + pyruvate <-> acetyl-CoA(4-) + carbon dioxide + 2 Flavodoxin reduced + hydron  (cytosol)
   Genes: (JKJIHJFK_02714 and JKJIHJFK_04045) or (JKJIHJFK_02714 and JKJIHJFK_00915)

223. 2C-methyl-D-erythritol 2,4 cyclodiphosphate dehydratase
   2-C-methyl-D-erythritol 2,4-cyclic diphosphate(2-) + 2 Flavodoxin reduced + hydron -> 2 Flavodoxin semi oxidized + (2E)-4-hydroxy-3-methylbut-2-enyl diphosphate(3-) + water  (cytosol)
   Genes: (JKJIHJFK_01323 and JKJIHJFK_00915) or (JKJIHJFK_01323 and JKJIHJFK_04045)

224. Flavodoxin reductase (NADPH)
   2 Flavodoxin semi oxidized + NADPH(4-) -> 2 Flavodoxin reduced + hydron + NADP(3-)  (cytosol)
   Genes: (JKJIHJFK_05238 and JKJIHJFK_00915) or (JKJIHJFK_05238 and JKJIHJFK_04045)

225. Ribonucleoside-triphosphate reductase (ATP) (flavodoxin)
   ATP(4-) + 2 Flavodoxin reduced + 2 hydron -> dATP(4-) + 2 Flavodoxin semi oxidized + water  (cytosol)
   Genes: (JKJIHJFK_05238 and JKJIHJFK_04045 and JKJIHJFK_04905 and JKJIHJFK_04906) or (JKJIHJFK_05238 and JKJIHJFK_00915 and JKJIHJFK_04905 and JKJIHJFK_04906) or (JKJIHJFK_04045 and JKJIHJFK_04905) or (JKJIHJFK_00915 and JKJIHJFK_04905)

226. Ribonucleoside-triphosphate reductase (GTP) (flavodoxin)
   2 Flavodoxin reduced + GTP(4-) + 2 hydron -> dGTP(4-) + 2 Flavodoxin semi oxidized + water  (cytosol)
   Genes: (JKJIHJFK_05238 and JKJIHJFK_00915 and JKJIHJFK_04905 and JKJIHJFK_04906) or (JKJIHJFK_00915 and JKJIHJFK_04905) or (JKJIHJFK_05238 and JKJIHJFK_04045 and JKJIHJFK_04905 and JKJIHJFK_04906) or (JKJIHJFK_04045 and JKJIHJFK_04905)

227. Ribonucleoside-triphosphate reductase (CTP) (flavodoxin)
   CTP(4-) + 2 Flavodoxin reduced + 2 hydron -> dCTP(4-) + 2 Flavodoxin semi oxidized + water  (cytosol)
   Genes: (JKJIHJFK_05238 and JKJIHJFK_04045 and JKJIHJFK_04905 and JKJIHJFK_04906) or (JKJIHJFK_05238 and JKJIHJFK_00915 and JKJIHJFK_04905 and JKJIHJFK_04906) or (JKJIHJFK_00915 and JKJIHJFK_04905) or (JKJIHJFK_04045 and JKJIHJFK_04905)

228. Ribonucleoside-triphosphate reductase (UTP) (flavodoxin)
   2 Flavodoxin reduced + 2 hydron + UTP(4-) -> dUTP(4-) + 2 Flavodoxin semi oxidized + water  (cytosol)
   Genes: (JKJIHJFK_05238 and JKJIHJFK_04045 and JKJIHJFK_04905 and JKJIHJFK_04906) or (JKJIHJFK_05238 and JKJIHJFK_00915 and JKJIHJFK_04905 and JKJIHJFK_04906) or (JKJIHJFK_04045 and JKJIHJFK_04905) or (JKJIHJFK_00915 and JKJIHJFK_04905)

229. 3-Oxo-glutaryl-[ACP] methyl ester synthase
   hydron + Malonyl-[acyl-carrier protein] + malonyl-CoA methyl ester(4-) -> carbon dioxide + coenzyme A(4-) + 3-Oxo-glutaryl-[acyl-carrier protein] methyl ester  (cytosol)
   Genes: JKJIHJFK_03233

230. 3-Oxo-glutaryl-[ACP] methyl ester reductase
   hydron + NADPH(4-) + 3-Oxo-glutaryl-[acyl-carrier protein] methyl ester -> 3-Hydroxyglutaryl-[acyl-carrier protein] methyl ester + NADP(3-)  (cytosol)
   Genes: JKJIHJFK_03231

231. 3-Oxo-glutaryl-[ACP] methyl ester dehydratase
   3-Hydroxyglutaryl-[acyl-carrier protein] methyl ester -> Enoylglutaryl-[acyl-carrier protein] methyl ester + water  (cytosol)
   Genes: JKJIHJFK_04582

232. Enoylglutaryl-[ACP] methyl ester reductase
   Enoylglutaryl-[acyl-carrier protein] methyl ester + hydron + NADPH(4-) -> Glutaryl-[acyl-carrier protein] methyl ester + NADP(3-)  (cytosol)
   Genes: JKJIHJFK_02852

233. 3-Oxo-pimeloyl-[ACP] methyl ester synthase
   Glutaryl-[acyl-carrier protein] methyl ester + hydron + Malonyl-[acyl-carrier protein] -> Acyl carrier protein + carbon dioxide + 3-Oxo-pimeloyl-[acyl-carrier protein] methyl ester  (cytosol)
   Genes: JKJIHJFK_01504

234. 3-Oxo-pimeloyl-[ACP] methyl ester reductase
   hydron + NADPH(4-) + 3-Oxo-pimeloyl-[acyl-carrier protein] methyl ester -> 3-Hydroxypimeloyl-[acyl-carrier protein] methyl ester + NADP(3-)  (cytosol)
   Genes: JKJIHJFK_03231

235. 3-Oxo-pimeloyl-[ACP] methyl ester dehydratase
   3-Hydroxypimeloyl-[acyl-carrier protein] methyl ester -> Enoylpimeloyl-[acyl-carrier protein] methyl ester + water  (cytosol)
   Genes: JKJIHJFK_04582

236. Enoylpimeloyl-[ACP] methyl ester reductase
   Enoylpimeloyl-[acyl-carrier protein] methyl ester + hydron + NADPH(4-) -> NADP(3-) + Pimeloyl-[acyl-carrier protein] methyl ester  (cytosol)
   Genes: JKJIHJFK_02852

237. Pimeloyl-[ACP] methyl ester esterase
   water + Pimeloyl-[acyl-carrier protein] methyl ester -> methanol + Pimeloyl-[acyl-carrier protein]  (cytosol)
   Genes: JKJIHJFK_00428

238. 8-amino-7-oxononanoate synthase
   L-alanine + Pimeloyl-[acyl-carrier protein] -> (8S)-8-amino-7-oxononanoic acid zwitterion + Acyl carrier protein + carbon dioxide  (cytosol)
   Genes: JKJIHJFK_03903

239. 3-hydroxy-2,4-pentadione 5-phosphate thiolase
   coenzyme A(4-) + 3-hydroxy-5-phosphonooxypentane-2,4-dione -> acetyl-CoA(4-) + glycerone phosphate(2-)  (cytosol)
   Genes: JKJIHJFK_02587

240. DTDP-4-amino-4,6-dideoxy-D-glucose acetyltransferase
   acetyl-CoA(4-) + DTDP-4-amino-4,6-dideoxy-D-galactose -> coenzyme A(4-) + DTDP-4-acetamido-4,6-dideoxy-D-galactose + hydron  (cytosol)
   Genes: JKJIHJFK_05381

241. DTDP-N-4-acetamido-4,6-dideoxy-D-galactose transferase
   DTDP-4-acetamido-4,6-dideoxy-D-galactose + beta-D-ManNAcA-(1->4)-alpha-D-GlcNAc-1-diphospho-ditrans,polycis-undecaprenol(3-) -> dTDP(3-) + hydron + alpha-D-FucNAc4-(1->4)-beta-D-ManNAcA-(1->4)-D-GlcNAc-undecaprenyl diphosphate(3-)  (cytosol)
   Genes: JKJIHJFK_05378

242. Acyl-(acyl carrier protein):phosphate acyltransferase (C14:1)
   hydron + hydrogenphosphate + Cis-tetradec-7-enoyl-[acyl-carrier protein] (n-C14:1) -> Acyl carrier protein + Tetradecanoyl-phosphate (n-C14:1)  (cytosol)
   Genes: JKJIHJFK_03230 and JKJIHJFK_03234

243. Acyl-phosphate:glycerol-3-phosphate acyltransferase (C14:1)
   sn-glycerol 3-phosphate(2-) + Tetradecanoyl-phosphate (n-C14:1) -> 1-tetradec-7-enoyl-sn-glycerol 3-phosphate + hydron + hydrogenphosphate  (cytosol)
   Genes: JKJIHJFK_00755

244. Acyl-(acyl carrier protein):phosphate acyltransferase (C16:1)
   hydron + Cis-hexadec-9-enoyl-[acyl-carrier protein] (n-C16:1) + hydrogenphosphate -> Acyl carrier protein + Hexadecanoyl-phosphate (n-C16:1)  (cytosol)
   Genes: JKJIHJFK_03230 and JKJIHJFK_03234

245. Acyl-phosphate:glycerol-3-phosphate acyltransferase (C16:1)
   sn-glycerol 3-phosphate(2-) + Hexadecanoyl-phosphate (n-C16:1) -> 1-hexadec-9-enoyl-sn-glycerol 3-phosphate + hydron + hydrogenphosphate  (cytosol)
   Genes: JKJIHJFK_00755

246. ISC [4Fe-4S] Reduction
   FADH2(2-) + 2 hydron + IscU with two bound [2Fe-2S] clusters -> Flavin adenine dinucleotide oxidized + IscU with bound [4Fe-4S] cluster  (cytosol)
   Genes: JKJIHJFK_01305

247. ISC [4Fe-4S] Transfer
   4 hydron + IscU with bound [4Fe-4S] cluster -> tetra-mu3-sulfido-tetrairon(2+) + IscU scaffold protein  (cytosol)
   Genes: JKJIHJFK_01305 and JKJIHJFK_01306

248. Iron-sulfur cluster damage (peroxide, spontaneous)
   2 tetra-mu3-sulfido-tetrairon(2+) + hydrogen peroxide + 2 hydron -> 2 [3Fe-4S] damaged iron-sulfur cluster + 2 iron(3+) + 2 water  (cytosol)
   Genes: none (spontaneous)

249. Iron-sulfur cluster repair
   [3Fe-4S] damaged iron-sulfur cluster + iron(2+) -> tetra-mu3-sulfido-tetrairon(2+)  (cytosol)
   Genes: JKJIHJFK_04932

250. Iron-sulfur cluster damage (nitrous oxide, spontaneous)
   2 tetra-mu3-sulfido-tetrairon(2+) + 2 hydron + 2 nitric oxide -> 2 [3Fe-4S] damaged iron-sulfur cluster + 2 iron(3+) + water + dinitrogen oxide  (cytosol)
   Genes: none (spontaneous)

251. ISC [2Fe-2S] regeneration
   [2Fe-1S] desulfurated iron-sulfur cluster + IscS with bound sulfur + IscU scaffold protein -> 4 hydron + IscS sulfur acceptor protein + IscU with bound [2Fe-2S] cluster  (cytosol)
   Genes: JKJIHJFK_01305 and JKJIHJFK_01304

252. ISC [2Fe-2S] Transfer
   4 hydron + IscU with bound [2Fe-2S] cluster -> di-mu-sulfido-diiron(2+) + IscU scaffold protein  (cytosol)
   Genes: JKJIHJFK_01305 and JKJIHJFK_01306

253. ISC [2Fe-2S] Synthesis II
   FADH2(2-) + 2 iron(2+) + 2 IscS with bound sulfur + IscU with bound [2Fe-2S] cluster -> Flavin adenine dinucleotide oxidized + 6 hydron + 2 IscS sulfur acceptor protein + IscU with two bound [2Fe-2S] clusters  (cytosol)
   Genes: JKJIHJFK_01304 and JKJIHJFK_01305

254. Aminomethyltransferase
   (6S)-5-formyltetrahydrofolate(2-) + hydron -> water + (6R)-5,10-methenyltetrahydrofolate  (cytosol)
   Genes: JKJIHJFK_00900

255. Acyl-(acyl carrier protein):phosphate acyltransferase (C12:0)
   Dodecanoyl-ACP (n-C12:0ACP) + hydron + hydrogenphosphate -> Acyl carrier protein + Dodecanoly-phosphate (n-C12:0)  (cytosol)
   Genes: JKJIHJFK_03230 and JKJIHJFK_03234

256. Acyl-phosphate:glycerol-3-phosphate acyltransferase (C12:0)
   Dodecanoly-phosphate (n-C12:0) + sn-glycerol 3-phosphate(2-) -> 1-lauroyl-sn-glycerol 3-phosphate(2-) + hydron + hydrogenphosphate  (cytosol)
   Genes: JKJIHJFK_00755

257. Acyl-(acyl carrier protein):phosphate acyltransferase (C16:0)
   hydron + Palmitoyl-ACP (n-C16:0ACP) + hydrogenphosphate -> Acyl carrier protein + Hexadecanoyl-phosphate (n-C16:0)  (cytosol)
   Genes: JKJIHJFK_03230 and JKJIHJFK_03234

258. Acylphosphatase (C16:0)
   water + Hexadecanoyl-phosphate (n-C16:0) -> 2 hydron + hexadecanoate + hydrogenphosphate  (cytosol)
   Genes: JKJIHJFK_03702

259. Dihydropteridine reductase
   6,7-Dihydropteridine + 3 hydron + NADPH(4-) -> NADP(3-) + 5,6,7,8-tetrahydropteridine  (cytosol)
   Genes: JKJIHJFK_04151

260. Dihydropteridine reductase (NADH)
   6,7-Dihydropteridine + 3 hydron + NADH(2-) -> NAD(1-) + 5,6,7,8-tetrahydropteridine  (cytosol)
   Genes: JKJIHJFK_04151

261. Thiazole phosphate synthesis
   ATP(4-) + dehydroglycinate + 1-deoxy-D-xylulose 5-phosphate(2-) + hydron + IscS with bound sulfur + NADPH(4-) -> 4-methyl-5-(2-phosphonatooxyethyl)thiazole(2-) + adenosine 5'-monophosphate(2-) + carbon dioxide + 2 water + IscS sulfur acceptor protein + NADP(3-) + diphosphate(3-)  (cytosol)
   Genes: JKJIHJFK_04290 and JKJIHJFK_05165 and JKJIHJFK_01304 and JKJIHJFK_05162 and JKJIHJFK_05163

262. Octanoate non-lipoylated apo domain ligase
   ATP(4-) + hydron + octanoate -> adenosine 5'-monophosphate(2-) + Octanoate (protein bound) + diphosphate(3-)  (cytosol)
   Genes: JKJIHJFK_04775

263. ATP:L-threonyl,HCO3- adenylyltransferase
   ATP(4-) + hydron + Ecoli_panGEMs__h2co3 + L-threonine zwitterion -> Ecoli_panGEMs__C20641 + water + diphosphate(3-)  (cytosol)
   Genes: JKJIHJFK_00537

264. L-threonylcarbamoyladenylate:adenine37 in tRNA N6-L-threonylcarbamoyltransferase
   Ecoli_panGEMs__C17324 + Ecoli_panGEMs__C20641 -> Ecoli_panGEMs__C20751 + adenosine 5'-monophosphate(2-)  (cytosol)
   Genes: JKJIHJFK_00750

265. 2-acyl-glycerophospho-glycerol acyltransferase (n-C16:0)
   2-Acyl-sn-glycero-3-phosphoglycerol (n-C16:0) + ATP(4-) + hexadecanoate -> adenosine 5'-monophosphate(2-) + Phosphatidylglycerol (dihexadecanoyl, n-C16:0) + diphosphate(3-)  (cytosol)
   Genes: JKJIHJFK_00993

266. Lysophospholipase L2 (acyltransferase, 2-acyl-glycerophosphoglycerol, n-C16:0)
   2-Acyl-sn-glycero-3-phosphoglycerol (n-C16:0) + Phosphatidylglycerol (dihexadecanoyl, n-C16:0) -> Acyl phosphatidylglycerol (n-C16:0) + sn-glycero-3-phosphoglycerol(1-)  (cytosol)
   Genes: JKJIHJFK_05342

267. Lysophospholipase L2 (acyltransferase, 2-acyl-glycerophosphoethanolamine, n-C16:0)
   2-hexadecanoyl-sn-glycero-3-phosphoethanolamine zwitterion + Phosphatidylglycerol (dihexadecanoyl, n-C16:0) -> Acyl phosphatidylglycerol (n-C16:0) + glycerophosphatidylethanolamine  (cytosol)
   Genes: JKJIHJFK_05342

268. Acyl-phosphate:glycerol-3-phosphate acyltransferase (C16:0)
   sn-glycerol 3-phosphate(2-) + Hexadecanoyl-phosphate (n-C16:0) -> 1-palmitoyl-sn-glycerol 3-phosphate(2-) + hydron + hydrogenphosphate  (cytosol)
   Genes: JKJIHJFK_00755

269. Acylphosphatase (C12:0)
   Dodecanoly-phosphate (n-C12:0) + water -> dodecanoate + 2 hydron + hydrogenphosphate  (cytosol)
   Genes: JKJIHJFK_03702

270. Acylphosphatase (C16:1)
   water + Hexadecanoyl-phosphate (n-C16:1) -> 2 hydron + palmitoleate + hydrogenphosphate  (cytosol)
   Genes: JKJIHJFK_03702

271. 2-acyl-glycerophospho-ethanolamine acyltransferase (n-C16:1)
   2-Acyl-sn-glycero-3-phosphoethanolamine (n-C16:1) + ATP(4-) + palmitoleate -> adenosine 5'-monophosphate(2-) + Phosphatidylethanolamine (dihexadec-9enoyl, n-C16:1) + diphosphate(3-)  (cytosol)
   Genes: JKJIHJFK_00993

272. 2-acyl-glycerophospho-glycerol acyltransferase (n-C16:1)
   2-Acyl-sn-glycero-3-phosphoglycerol (n-C16:1) + ATP(4-) + palmitoleate -> adenosine 5'-monophosphate(2-) + Phosphatidylglycerol (dihexadec-9-enoyl, n-C16:1) + diphosphate(3-)  (cytosol)
   Genes: JKJIHJFK_00993

273. Lysophospholipase L2 (acyltransferase, 2-acyl-glycerophosphoglycerol, n-C16:1)
   2-Acyl-sn-glycero-3-phosphoglycerol (n-C16:1) + Phosphatidylglycerol (dihexadec-9-enoyl, n-C16:1) -> Acyl phosphatidylglycerol (n-C16:1) + sn-glycero-3-phosphoglycerol(1-)  (cytosol)
   Genes: JKJIHJFK_05342

274. Cyclopropane fatty acid synthase (Phosphatidylglycerol, n-C16:0)
   2 (S)-S-adenosyl-L-methionine + Phosphatidylglycerol (dihexadec-9-enoyl, n-C16:1) -> 2 S-adenosyl-L-homocysteine zwitterion + Cyclopropane phosphatidylglycerol (dihexadec-9,10-cyclo-anoyl, n-C16:0 cyclo) + 2 hydron  (cytosol)
   Genes: JKJIHJFK_02338

275. Lysophospholipase L2 (acyltransferase, 2-acyl-glycerophosphoethanolamine, n-C16:1)
   2-Acyl-sn-glycero-3-phosphoethanolamine (n-C16:1) + Phosphatidylglycerol (dihexadec-9-enoyl, n-C16:1) -> Acyl phosphatidylglycerol (n-C16:1) + glycerophosphatidylethanolamine  (cytosol)
   Genes: JKJIHJFK_05342

276. Acylphosphatase (C14:1)
   water + Tetradecanoyl-phosphate (n-C14:1) -> 2 hydron + hydrogenphosphate + myristoleate  (cytosol)
   Genes: JKJIHJFK_03702

277. 2-acyl-glycerophospho-ethanolamine acyltransferase (n-C14:1)
   2-Acyl-sn-glycero-3-phosphoethanolamine (n-C14:1) + ATP(4-) + myristoleate -> adenosine 5'-monophosphate(2-) + Phosphatidylethanolamine (ditetradec-7-enoyl, n-C14:1) + diphosphate(3-)  (cytosol)
   Genes: JKJIHJFK_00993

278. 2-acyl-glycerophospho-glycerol acyltransferase (n-C14:1)
   2-Acyl-sn-glycero-3-phosphoglycerol (n-C14:1) + ATP(4-) + myristoleate -> adenosine 5'-monophosphate(2-) + Phosphatidylglycerol (ditetradec-7-enoyl, n-C14:1) + diphosphate(3-)  (cytosol)
   Genes: JKJIHJFK_00993

279. Lysophospholipase L2 (acyltransferase, 2-acyl-glycerophosphoglycerol, n-C14:1)
   2-Acyl-sn-glycero-3-phosphoglycerol (n-C14:1) + Phosphatidylglycerol (ditetradec-7-enoyl, n-C14:1) -> Acyl phosphatidylglycerol (n-C14:1) + sn-glycero-3-phosphoglycerol(1-)  (cytosol)
   Genes: JKJIHJFK_05342

280. Lysophospholipase L2 (acyltransferase, 2-acyl-glycerophosphoethanolamine, n-C14:1)
   2-Acyl-sn-glycero-3-phosphoethanolamine (n-C14:1) + Phosphatidylglycerol (ditetradec-7-enoyl, n-C14:1) -> Acyl phosphatidylglycerol (n-C14:1) + glycerophosphatidylethanolamine  (cytosol)
   Genes: JKJIHJFK_05342